One subsystem of AGORA2 Shigella flexneri 6603 63, a genome-scale metabolic model of Shigella flexneri 6603 63, version 2.01: 14 reactions and 24 genes.

1. Formate Dehydrogenase, EC 1.2.1.2
   Formate + NAD+ => CO2 + NADH  (cytosol)
   Genes: BD04_RS10550 or (BD04_RS10565 or BD04_RS10560) or BD04_RS10555 or BD04_RS09410 or (BD04_RS19940 or BD04_RS19945) or BD04_RS19955 or BD04_RS19950 or BD04_RS19935

2. Glycolaldehyde dehydrogenase, EC 1.2.1.21
   glycolaldehyde + H2O + NAD+ <=> glycolate + 2 H+ + NADH  (cytosol)
   Genes: BD04_RS08585

3. Glycolate oxidase, EC 1.1.3.15
   glycolate + O2 => glyoxylate + Hydrogen peroxide  (cytosol)
   Genes: (BD04_RS17205 or BD04_RS17200) and unknown gene

4. glyoxalate carboligase, EC 4.1.1.47
   2 glyoxylate + H+ => 2-Hydroxy-3-oxopropanoate + CO2  (cytosol)
   Genes: BD04_RS02810

5. hydroxypyruvate isomerase, EC 5.3.1.22
   3-hydroxypyruvate <=> 2-Hydroxy-3-oxopropanoate  (cytosol)
   Genes: BD04_RS02815

6. tartronate semialdehyde reductase irreversible
   2-Hydroxy-3-oxopropanoate + H+ + NADH => D-glycerate + NAD+  (cytosol)
   Genes: BD04_RS18025

7. tartronate semialdehyde reductase, NADP, EC 1.1.1.60
   2-Hydroxy-3-oxopropanoate + H+ + NADPH <=> D-glycerate + NADP+  (cytosol)
   Genes: BD04_RS18025

8. Glyoxylate synthase, reversible, EC 2.3.3.9
   CoA + H+ + L-malate <=> Acetyl-CoA + glyoxylate + H2O  (cytosol)
   Genes: 766161.3.3501_45.peg or 766161.3.3958_44.peg or 766161.3.3959_44.peg

9. Glycolate oxidase, EC 1.1.3.15
   glycolate + Ubiquinone-8 => glyoxylate + Ubiquinol-8  (cytosol)
   Genes: unknown gene and BD04_RS17195 and (BD04_RS17205 or BD04_RS17200)

10. Glycolate oxidase, EC 1.1.3.15
   glycolate + Menaquinone 8 => glyoxylate + Menaquinol 8  (cytosol)
   Genes: (BD04_RS17200 or BD04_RS17205) and BD04_RS17195 and unknown gene

11. Glycolate oxidase, EC 1.1.3.15
   2-Demethylmenaquinone 8 + glycolate => 2-Demethylmenaquinol 8 + glyoxylate  (cytosol)
   Genes: BD04_RS17195 and unknown gene and (BD04_RS17200 or BD04_RS17205)

12. lacaldehyde reductase (S-propane-1,2-diol forming), EC 1.1.1.77
   H+ + (S)-lactaldehyde + NADH <=> (S)-propane-1,2-diol + NAD+  (cytosol)
   Genes: BD04_RS16350

13. Phosphoglycolate Phosphatase, EC 3.1.3.18
   2-phosphonatoglycolate(3-) + H2O => glycolate + phosphate  (cytosol)
   Genes: BD04_RS23185

14. L(+)-tartrate dehydratase, EC 4.2.1.32
   L-tartrate => H2O + Oxaloacetate  (cytosol)
   Genes: BD04_RS17695 or BD04_RS17690

Genes: BD04_RS10550, BD04_RS10565, BD04_RS10560, BD04_RS10555, BD04_RS09410, BD04_RS19940, BD04_RS19945, BD04_RS19955, BD04_RS19950, BD04_RS19935, BD04_RS08585, BD04_RS02810, 766161.3.3501_45.peg, 766161.3.3958_44.peg, 766161.3.3959_44.peg, BD04_RS17205, BD04_RS17200, BD04_RS17195, BD04_RS02815, BD04_RS16350, BD04_RS23185, BD04_RS17695, BD04_RS17690, BD04_RS18025

Subsystem: Glyoxylate and dicarboxylate metabolism